Primary bile acid biosynthesis in Bifidobacterium animalis subsp. lactis (strain Bl-04 / DGCC2908 / RB 4825 / SD5219)
Subsystem of Path2Models BMID000000141328, a genome-scale metabolic model of Bifidobacterium animalis subsp. lactis (strain Bl-04 / DGCC2908 / RB 4825 / SD5219). It holds 2 reactions and 1 gene.
The model assigns no subsystems; reactions are grouped by the KEGG pathway of their KEGG reaction, so a group may be only a fragment of its pathway. Arrows are two-way because the pipeline did not curate directions.

- glycocholate + H2O ⇌ glycine + cholate in the intracellular. Glycocholate amidohydrolase (EC 3.5.1.24), encoded by Balac_0863.
- H2O + Taurocholate ⇌ taurine + cholate in the intracellular. Taurocholate amidohydrolase (EC 3.5.1.24), encoded by Balac_0863.